One subsystem of EMBL GEMs Senegalimassilia anaerobia JC110 type strain JC110, a genome-scale metabolic model of Senegalimassilia anaerobia JC110 type strain JC110: 3 reactions and 3 genes.
The model file names no subsystems; reactions are grouped by the subsystem or pathway that their identifiers have in BiGG, VMH, KEGG or MetaCyc, so a group may be only a fragment of its pathway.

reaction | equation | compartment | EC | gene rule | PMID
Acyl-CoA dehydrogenase (butanoyl-CoA) | Crotonoyl-CoA + H+ + Nicotinamide adenine dinucleotide - reduced → Butanoyl-CoA + Nicotinamide adenine dinucleotide | cytosol | 1.3.99.2 | SFHG_RS04740 or SFHG_RS04795 | -
Acyl-CoA dehydrogenase (hexanoyl-CoA) | H+ + Trans-Hex-2-enoyl-CoA + Nicotinamide adenine dinucleotide - reduced → Hexanoyl-CoA (n-C6:0CoA) + Nicotinamide adenine dinucleotide | cytosol | 1.3.1.44 | SFHG_RS04740 or SFHG_RS04795 | -
Fatty acid  CoA ligase  tetradecanoate | ATP + Coenzyme A + Tetradecanoate (n-C14:0) → AMP + Diphosphate + Tetradecanoyl-CoA (n-C14:0CoA) | cytosol | - | fadK | -

Subsystem: Fatty Acid Degradation